Cardiolipin Biosynthesis CL(15:0/19:0/24:0/25:0) (SMP0300101)

Organism: Mus musculus
Category: Metabolite Pathway / Metabolic

Summary
Cardiolipin (CL) is an important component of the inner mitochondrial membrane where it constitutes about 20% of the total lipid composition. It is essential for the optimal function of numerous enzymes that are involved in mitochondrial energy metabolism (Wikipedia). Cardiolipin biosynthesis occurs mainly in the mitochondria, but there also exists an alternative synthesis route for CDP-diacylglycerol that takes place in the endoplasmic reticulum. This second route may supplement this pathway. All membrane-localized enzymes are coloured dark green in the image. First, dihydroxyacetone phosphate (or glycerone phosphate) from glycolysis is used by the cytosolic enzyme glycerol-3-phosphate dehydrogenase [NAD(+)] to synthesize sn-glycerol 3-phosphate. Second, the mitochondrial outer membrane enzyme glycerol-3-phosphate acyltransferase esterifies an acyl-group to the sn-1 position of sn-glycerol 3-phosphate to form 1-acyl-sn-glycerol 3-phosphate (lysophosphatidic acid or LPA). Third, the enzyme 1-acyl-sn-glycerol-3-phosphate acyltransferase converts LPA into phosphatidic acid (PA or 1,2-diacyl-sn-glycerol 3-phosphate) by esterifying an acyl-group to the sn-2 position of the glycerol backbone. PA is then transferred to the inner mitochondrial membrane to continue cardiolipin synthesis. Fourth, magnesium-dependent phosphatidate cytidylyltransferase catalyzes the conversion of PA into CDP-diacylglycerol. Fifth, CDP-diacylglycerol--glycerol-3-phosphate 3-phosphatidyltransferase synthesizes phosphatidylglycerophosphate (PGP). Sixth, phosphatidylglycerophosphatase and protein-tyrosine phosphatase dephosphorylates PGP to form phosphatidylglycerol (PG). Last, cardiolipin synthase catalyzes the synthesis of cardiolipin by transferring a phosphatidyl group from a second CDP-diacylglycerol to PG. It requires a divalent metal cation cofactor.

References
PMID 3027100, PMID 3755721, PMID 3015943, PMID 1721057, PMID 16682971, PMID 16141072